SRR9275559.asm1 (Gibbons-Lab/2021_microbiome_course_data): Glycolysis / Gluconeogenesis
Organism: an organism or community that the file does not name
23 reactions and 24 genes.
The model file names no subsystems; reactions are grouped by the subsystem or pathway that their identifiers have in BiGG, VMH, KEGG or MetaCyc, so a group may be only a fragment of its pathway.

1. Alcohol dehydrogenase (ethanol, NADP) (ALCD2y), EC 1.1.1.1, 1.1.1.184, 1.1.1.2, 1.1.1.21, 1.1.1.71
   Ethanol + NADP+ <=> Acetaldehyde + H+ + NADPH  (cytosol)
   Genes: k141_12_5 or k141_30_16 or k141_32_38

2. Enolase (ENO), EC 4.2.1.11
   D-Glycerate 2-phosphate <=> H2O + Phosphoenolpyruvate  (cytosol)
   Genes: k141_58_42

3. Pyruvate kinase (PYK), EC 2.7.1.40
   ADP + H+ + Phosphoenolpyruvate => ATP + Pyruvate  (cytosol)
   Genes: k141_58_9

4. L-lactate dehydrogenase (LDH_L), EC 1.1.1.27
   L-Lactate + NAD+ <=> H+ + NADH + Pyruvate  (cytosol)
   Genes: k141_32_22 or k141_61_68 or (k141_32_22 and k141_61_68)

5. Pyruvate dehydrogenase (PDH), EC 1.2.1.51, 1.2.4.1, 1.8.1.4, 2.3.1.12
   CoA + NAD+ + Pyruvate => Acetyl-CoA + CO2 + NADH  (cytosol)
   Genes: k141_55_53 or k141_58_94

6. Fructose-bisphosphate aldolase (FBA), EC 4.1.2.13
   D-Fructose 1,6-bisphosphate <=> Dihydroxyacetone phosphate + Glyceraldehyde 3-phosphate  (cytosol)
   Genes: k141_39_79

7. Triose-phosphate isomerase (TPI), EC 5.3.1.1
   Dihydroxyacetone phosphate <=> Glyceraldehyde 3-phosphate  (cytosol)
   Genes: k141_61_70 or k141_61_71

8. Glyceraldehyde-3-phosphate dehydrogenase (GAPD), EC 1.2.1.12, 1.2.1.59
   Glyceraldehyde 3-phosphate + NAD+ + Phosphate <=> 3-Phospho-D-glyceroyl phosphate + H+ + NADH  (cytosol)
   Genes: k141_4_65

9. Glyceraldehyde-3-phosphate dehydrogenase (NAD(P)+) (phosphorylating) (GAPDi_nadp), EC 1.2.1.13, 1.2.1.59
   3-Phospho-D-glyceroyl phosphate + H+ + NADPH => Glyceraldehyde 3-phosphate + NADP+ + Phosphate  (cytosol)
   Genes: k141_4_65

10. Phosphoglycerate kinase (PGK), EC 2.7.2.3
   3-Phospho-D-glycerate + ATP <=> 3-Phospho-D-glyceroyl phosphate + ADP  (cytosol)
   Genes: k141_61_71

11. Fructose-bisphosphatase (FBP), EC 3.1.3.11
   D-Fructose 1,6-bisphosphate + H2O => D-Fructose 6-phosphate + Phosphate  (cytosol)
   Genes: k141_68_62

12. Glucose 6 phosphate isomerase (G6PI3), EC 5.3.1.9
   Beta D glucose 6 phosphate <=> D-Fructose 6-phosphate  (cytosol)
   Genes: k141_9_9

13. Glucose-6-phosphate isomerase (PGI), EC 5.3.1.9
   D-Glucose 6-phosphate <=> D-Fructose 6-phosphate  (cytosol)
   Genes: k141_9_9

14. Glucose-6-phosphateisomerase,glycosome (PGI1c)
   Alpha-D-glucose 6 phosphate <=> D-Fructose 6-phosphate  (cytosol)
   Genes: k141_9_9

15. Glucose-1-phosphatase (G1PP), EC 3.1.3.10
   D-Glucose 1-phosphate + H2O => D-Glucose + Phosphate  (cytosol)
   Genes: k141_58_60

16. Hexokinase (D-glucose:ATP) (HEX1), EC 2.7.1.1, 2.7.1.2
   ATP + D-Glucose => ADP + D-Glucose 6-phosphate + H+  (cytosol)
   Genes: k141_31_81 or k141_79_1

17. Glucose-6-phosphate phosphatase (G6PP), EC 3.1.3.58, 3.1.3.9
   D-Glucose 6-phosphate + H2O => D-Glucose + Phosphate  (cytosol)
   Genes: k141_31_81 or k141_58_60

18. Glycine-cleavage complex (GCCc), EC 1.8.1.4
   Dihydrolipolprotein H2S2X + NAD+ => H+ + Lipoylprotein S2X + NADH  (cytosol)
   Genes: k141_55_53 or k141_58_94 or (k141_19_8 and k141_55_53)

19. Glucose-1-phosphate adenylyltransferase (GLGC), EC 2.7.7.27
   ATP + D-Glucose 1-phosphate + H+ => ADPglucose + Diphosphate  (cytosol)
   Genes: k141_31_98

20. Glucokinase/hexokinase (glc-A) (GLUKA_1)
   ATP + Alpha D-glucose => ADP + Alpha-D-glucose 6 phosphate + H+  (cytosol)
   Genes: k141_79_1

21. Phosphoglycerate mutase (PGM), EC 5.4.2.1, 5.4.2.11, 5.4.2.12
   D-Glycerate 2-phosphate <=> 3-Phospho-D-glycerate  (cytosol)
   Genes: k141_28_19 or k141_31_117

22. 1,4-alpha-glucan branching enzyme (glycogen -> bglycogen) (GLBRAN2), EC 2.4.1.18
   Glycogen C6H10O5 => Branching glycogen  (cytosol)
   Genes: k141_58_20

23. Glycogen debranching enzyme (bglycogen -> glycogen) (GLDBRAN2), EC 2.4.1.18
   Branching glycogen => Glycogen C6H10O5  (cytosol)
   Genes: k141_58_3

Genes: k141_12_5, k141_30_16, k141_32_38, k141_58_42, k141_39_79, k141_68_62, k141_58_60, k141_9_9, k141_31_81, k141_4_65, k141_55_53, k141_58_94, k141_19_8, k141_58_20, k141_58_3, k141_31_98, k141_79_1, k141_32_22, k141_61_68, k141_61_71, k141_28_19, k141_31_117, k141_58_9, k141_61_70